One subsystem of The Consensus Genome-Scale Metabolic Model of Yeast (hongzhonglu/digital_cell_course), a genome-scale metabolic model of Saccharomyces cerevisiae S288C: 9 reactions and 10 genes.

- 2-dehydropantoate + H+ + NADPH → (R)-pantoate + NADP(+) in the cytoplasm. 2-dehydropantoate 2-reductase (EC 1.1.1.169), encoded by PAN5 [YHR063C].
- (R)-pantoate + ATP + beta-alanine → (R)-pantothenate + AMP + diphosphate + H+ in the cytoplasm. pantothenate synthase (EC 6.3.2.1), encoded by PAN6 [YIL145C].
- (R)-pantothenate + ATP → (R)-4'-phosphopantothenic acid + ADP + H+ in the cytoplasm. pantothenate kinase (EC 2.7.1.33), encoded by CAB1 [YDR531W].
- (R)-4'-phosphopantothenic acid + CTP + L-cysteine → CMP + diphosphate + H+ + N-[(R)-4-phosphonopantothenoyl]-L-cysteine in the cytoplasm. phosphopantothenate-cysteine ligase (EC 6.3.2.5), encoded by CAB2 [YIL083C].
- H+ + N-[(R)-4-phosphonopantothenoyl]-L-cysteine → carbon dioxide + pantetheine 4'-phosphate in the cytoplasm. phosphopantothenoylcysteine decarboxylase (EC 4.1.1.36), encoded by CAB3 [YKL088W] and SIS2 [YKR072C] and VHS3 [YOR054C].
- ATP + H+ + pantetheine 4'-phosphate → 3'-dephospho-CoA + diphosphate in the cytoplasm. pantetheine-phosphate adenylyltransferase (EC 2.7.7.3), encoded by CAB4 [YGR277C]. PMID 19266201.
- 3'-dephospho-CoA + ATP → ADP + coenzyme A + H+ in the cytoplasm. dephospho-CoA kinase, encoded by CAB5 [YDR196C].
- 3-methyl-2-oxobutanoate + 5,10-methylenetetrahydrofolate + H2O → 2-dehydropantoate + THF in the mitochondrion. 3-methyl-2-oxobutanoate hydroxymethyltransferase (EC 2.1.2.11), encoded by ECM31 [YBR176W].
- ATP + H+ + pantetheine 4'-phosphate → 3'-dephospho-CoA + diphosphate in the mitochondrion. panthetheine-phosphate adenylyltransferase, no gene assigned.

Genes: PAN5, ECM31, CAB4, CAB1, PAN6, CAB2, CAB3, SIS2, VHS3, CAB5

Subsystem: Pantothenate and coa biosynthesis